One subsystem of Cellulosilyticum lentocellum DSM 5427 (cgj-tang/MAMBO_MCMC_run), a genome-scale metabolic model of Cellulosilyticum lentocellum DSM 5427: 67 reactions and 11 genes.
The model file names no subsystems; reactions are grouped by the subsystem or pathway that their identifiers have in BiGG, VMH, KEGG or MetaCyc, so a group may be only a fragment of its pathway.

1. 10-methyl-undecanoyl-ACPmalonyl-[acyl-carrier-protein] C-acyltransferase (decarboxylating), EC 2.3.1.41
   10-methyl-undecanoyl-ACP + H+ + Malonyl-[acyl-carrier protein] -> 12-methyl-3-oxo-tridecanoyl-ACP + acyl carrier protein + CO2  (cytosol)
   Genes: g.2732.peg.1571 [g22] and g.2732.peg.1516 [g23]

2. 12-methyl-3-oxo-tridecanoyl-ACPNADP+ oxidoreductase, EC 1.1.1.100
   12-methyl-3-oxo-tridecanoyl-ACP + H+ + NADPH <-> 12-methyl-3-hydroxy-tridecanoyl-ACP + NADP+  (cytosol)
   Genes: g.2732.peg.310 [g19] or g.2732.peg.212 [g18] or g.2732.peg.3786 [g21] or g.2732.peg.1458 [g20] or g.2732.peg.1149 [g17]

3. 12-methyl-tridecanoyl-ACPmalonyl-[acyl-carrier-protein] C-acyltransferase (decarboxylating), EC 2.3.1.41
   12-methyl-tridecanoyl-ACP + H+ + Malonyl-[acyl-carrier protein] -> 14-methyl-3-oxo-pentadecanoyl-ACP + acyl carrier protein + CO2  (cytosol)
   Genes: g.2732.peg.1571 [g22] and g.2732.peg.1516 [g23]

4. 14-methyl-3-oxo-pentadecanoyl-ACPNADP+ oxidoreductase, EC 1.1.1.100
   14-methyl-3-oxo-pentadecanoyl-ACP + H+ + NADPH <-> 14-methyl-3-hydroxy-pentadecanoyl-ACP + NADP+  (cytosol)
   Genes: g.2732.peg.212 [g18] or g.2732.peg.310 [g19] or g.2732.peg.3786 [g21] or g.2732.peg.1458 [g20] or g.2732.peg.1149 [g17]

5. 2-methylpropionyl-ACPmalonyl-[acyl-carrier-protein] C-acyltransferase (decarboxylating), EC 2.3.1.41
   2-methylpropionyl-ACP,isobutyryl-ACP + H+ + Malonyl-[acyl-carrier protein] -> 4-methyl-3-oxo-pentanoyl-ACP + acyl carrier protein + CO2  (cytosol)
   Genes: g.2732.peg.1516 [g23] and g.2732.peg.1571 [g22]

6. 4-methyl-3-oxo-pentanoyl-ACPNADP+ oxidoreductase, EC 1.1.1.100
   4-methyl-3-oxo-pentanoyl-ACP + H+ + NADPH <-> 4-methyl-3-hydroxy-pentanoyl-ACP + NADP+  (cytosol)
   Genes: g.2732.peg.1149 [g17] or g.2732.peg.212 [g18] or g.2732.peg.310 [g19] or g.2732.peg.3786 [g21] or g.2732.peg.1458 [g20]

7. 3-methylbutanoyl-ACPmalonyl-[acyl-carrier-protein] C-acyltransferase (decarboxylating), EC 2.3.1.41
   3-methylbutanoyl-ACP,isovaleryl-ACP + H+ + Malonyl-[acyl-carrier protein] -> 5-methyl-3-oxo-hexanoyl-ACP + acyl carrier protein + CO2  (cytosol)
   Genes: g.2732.peg.1571 [g22] and g.2732.peg.1516 [g23]

8. 5-methyl-3-oxo-hexanoyl-ACPNADP+ oxidoreductase, EC 1.1.1.100
   5-methyl-3-oxo-hexanoyl-ACP + H+ + NADPH <-> 5-methyl-3-hydroxy-hexanoyl-ACP + NADP+  (cytosol)
   Genes: g.2732.peg.212 [g18] or g.2732.peg.310 [g19] or g.2732.peg.1458 [g20] or g.2732.peg.3786 [g21] or g.2732.peg.1149 [g17]

9. 5-methyl-3-hydroxy-hexanoyl-ACP hydro-lyase, EC 4.2.1.59
   5-methyl-3-hydroxy-hexanoyl-ACP -> 5-methyl-trans-hex-2-enoyl-ACP + H2O  (cytosol)
   Genes: Unknown [g13]

10. 5mthex2eACP[c][e]:nad[c]P+ oxidoreductase (A-specific), EC 1.3.1.10
   5-methyl-trans-hex-2-enoyl-ACP + H+ + NADPH -> 5-methyl-hexanoyl-ACP + NADP+  (cytosol)
   Genes: Unknown [g13]

11. 5-methyl-hexanoyl-ACPmalonyl-[acyl-carrier-protein] C-acyltransferase (decarboxylating), EC 2.3.1.41
   5-methyl-hexanoyl-ACP + H+ + Malonyl-[acyl-carrier protein] -> 7-methyl-3-oxo-octanoyl-ACP + acyl carrier protein + CO2  (cytosol)
   Genes: g.2732.peg.1516 [g23] and g.2732.peg.1571 [g22]

12. 7-methyl-3-oxo-octanoyl-ACPNADP+ oxidoreductase, EC 1.1.1.100
   7-methyl-3-oxo-octanoyl-ACP + H+ + NADPH <-> 7-methyl-3-hydroxy-octanoyl-ACP + NADP+  (cytosol)
   Genes: g.2732.peg.1149 [g17] or g.2732.peg.212 [g18] or g.2732.peg.310 [g19] or g.2732.peg.1458 [g20] or g.2732.peg.3786 [g21]

13. 7-methyl-3-hydroxy-octanoyl-ACP hydro-lyase, EC 4.2.1.59
   7-methyl-3-hydroxy-octanoyl-ACP -> 7-methyl-trans-oct-2-enoyl-ACP + H2O  (cytosol)
   Genes: Unknown [g13]

14. 7mtoct2eACP[c][e]:nad[c]P+ oxidoreductase (A-specific), EC 1.3.1.10
   7-methyl-trans-oct-2-enoyl-ACP + H+ + NADPH -> 7-methyl-octanoyl-ACP + NADP+  (cytosol)
   Genes: Unknown [g13]

15. 7-methyl-octanoyl-ACPmalonyl-[acyl-carrier-protein] C-acyltransferase (decarboxylating), EC 2.3.1.41
   7-methyl-octanoyl-ACP + H+ + Malonyl-[acyl-carrier protein] -> 9-methyl-3-oxo-decanoyl-ACP + acyl carrier protein + CO2  (cytosol)
   Genes: g.2732.peg.1571 [g22] and g.2732.peg.1516 [g23]

16. 9-methyl-3-oxo-decanoyl-ACPNADP+ oxidoreductase, EC 1.1.1.100
   9-methyl-3-oxo-decanoyl-ACP + H+ + NADPH <-> 9-methyl-3-hydroxy-decanoyl-ACP + NADP+  (cytosol)
   Genes: g.2732.peg.3786 [g21] or g.2732.peg.1458 [g20] or g.2732.peg.310 [g19] or g.2732.peg.212 [g18] or g.2732.peg.1149 [g17]

17. 9-methyl-3-hydroxy-decanoyl-ACP hydro-lyase, EC 4.2.1.59
   9-methyl-3-hydroxy-decanoyl-ACP -> 9-methyl-trans-dec-2-enoyl-ACP + H2O  (cytosol)
   Genes: Unknown [g13]

18. 9-methyl-trans-dec-2-enoyl-ACPNAD+ oxidoreductase (A-specific), EC 1.3.1.9
   9-methyl-trans-dec-2-enoyl-ACP + H+ + NADH -> 9-methyl-decanoyl-ACP + NAD+  (cytosol)
   Genes: Unknown [g13]

19. 9-methyl-decanoyl-ACPmalonyl-[acyl-carrier-protein] C-acyltransferase (decarboxylating), EC 2.3.1.41
   9-methyl-decanoyl-ACP + H+ + Malonyl-[acyl-carrier protein] -> 11-methyl-3-oxo-dodecanoyl-ACP + acyl carrier protein + CO2  (cytosol)
   Genes: g.2732.peg.1516 [g23] and g.2732.peg.1571 [g22]

20. 11-methyl-3-oxo-dodecanoyl-ACPNADP+ oxidoreductase, EC 1.1.1.100
   11-methyl-3-oxo-dodecanoyl-ACP + H+ + NADPH <-> 11-methyl-3-hydroxy-dodecanoyl-ACP + NADP+  (cytosol)
   Genes: g.2732.peg.1149 [g17] or g.2732.peg.1458 [g20] or g.2732.peg.3786 [g21] or g.2732.peg.310 [g19] or g.2732.peg.212 [g18]

21. 11-methyl-3-hydroxy-dodecanoyl-ACP hydro-lyase, EC 4.2.1.59
   11-methyl-3-hydroxy-dodecanoyl-ACP -> 11-methyl-trans-dodec-2-enoyl-ACP + H2O  (cytosol)
   Genes: Unknown [g13]

22. 11-methyl-trans-dodec-2-enoyl-ACPNAD+ oxidoreductase (A-specific), EC 1.3.1.9
   11-methyl-trans-dodec-2-enoyl-ACP + H+ + NADH -> 11-methyl-dodecanoyl-ACP + NAD+  (cytosol)
   Genes: Unknown [g13]

23. 11-methyl-dodecanoyl-ACPmalonyl-[acyl-carrier-protein] C-acyltransferase (decarboxylating), EC 2.3.1.41
   11-methyl-dodecanoyl-ACP + H+ + Malonyl-[acyl-carrier protein] -> 13-methyl-3-oxo-tetra-decanoyl-ACP + acyl carrier protein + CO2  (cytosol)
   Genes: g.2732.peg.1571 [g22] and g.2732.peg.1516 [g23]

24. 13-methyl-3-oxo-tetra-decanoyl-ACPNADP+ oxidoreductase, EC 1.1.1.100
   13-methyl-3-oxo-tetra-decanoyl-ACP + H+ + NADPH <-> 13-methyl-3-hydroxy-tetra-decanoyl-ACP + NADP+  (cytosol)
   Genes: g.2732.peg.3786 [g21] or g.2732.peg.1458 [g20] or g.2732.peg.310 [g19] or g.2732.peg.212 [g18] or g.2732.peg.1149 [g17]

25. 13-methyl-3-hydroxy-tetra-decanoyl-ACP hydro-lyase, EC 4.2.1.59
   13-methyl-3-hydroxy-tetra-decanoyl-ACP -> 13-methyl-trans-tetra-dec-2-enoyl-ACP + H2O  (cytosol)
   Genes: Unknown [g13]

26. 13-methyl-trans-tetra-dec-2-enoyl-ACPNAD+ oxidoreductase (A-specific), EC 1.3.1.9
   13-methyl-trans-tetra-dec-2-enoyl-ACP + H+ + NADH -> 13-methyl-tetra-decanoyl-ACP + NAD+  (cytosol)
   Genes: Unknown [g13]

27. 13-methyl-tetra-decanoyl-ACPmalonyl-[acyl-carrier-protein] C-acyltransferase (decarboxylating), EC 2.3.1.41
   13-methyl-tetra-decanoyl-ACP + H+ + Malonyl-[acyl-carrier protein] -> 15-methyl-3-oxo-hexa-decanoyl-ACP + acyl carrier protein + CO2  (cytosol)
   Genes: g.2732.peg.1516 [g23] and g.2732.peg.1571 [g22]

28. 15-methyl-3-oxo-hexa-decanoyl-ACPNADP+ oxidoreductase, EC 1.1.1.100
   15-methyl-3-oxo-hexa-decanoyl-ACP + H+ + NADPH <-> 15-methyl-3-hydroxy-hexa-decanoyl-ACP + NADP+  (cytosol)
   Genes: g.2732.peg.212 [g18] or g.2732.peg.310 [g19] or g.2732.peg.1458 [g20] or g.2732.peg.3786 [g21] or g.2732.peg.1149 [g17]

29. 15-methyl-3-hydroxy-hexa-decanoyl-ACP hydro-lyase, EC 4.2.1.59
   15-methyl-3-hydroxy-hexa-decanoyl-ACP -> 15-methyl-trans-hexa-dec-2-enoyl-ACP + H2O  (cytosol)
   Genes: Unknown [g13]

30. 15-methyl-trans-hexa-dec-2-enoyl-ACPNAD+ oxidoreductase (A-specific), EC 1.3.1.9
   15-methyl-trans-hexa-dec-2-enoyl-ACP + H+ + NADH -> 15-methyl-hexa-decanoyl-ACP + NAD+  (cytosol)
   Genes: Unknown [g13]

31. 4-methyl-3-oxo-hexanoyl-ACPmalonyl-[acyl-carrier-protein] C-acyltransferase (decarboxylating), EC 2.3.1.41
   2-methylbutanoyl-ACP,2-methylbutyryl-ACP + H+ + Malonyl-[acyl-carrier protein] -> 4-methyl-3-oxo-hexanoyl-ACP + acyl carrier protein + CO2  (cytosol)
   Genes: g.2732.peg.1516 [g23] and g.2732.peg.1571 [g22]

32. 4-methyl-3-oxo-hexanoyl-ACPNADP+ oxidoreductase, EC 1.1.1.100
   4-methyl-3-oxo-hexanoyl-ACP + H+ + NADPH <-> 4-methyl-3-hydroxy-hexanoyl-ACP + NADP+  (cytosol)
   Genes: g.2732.peg.1149 [g17] or g.2732.peg.310 [g19] or g.2732.peg.212 [g18] or g.2732.peg.3786 [g21] or g.2732.peg.1458 [g20]

33. 4-methyl-3-hydroxy-hexanoyl-ACP hydro-lyase, EC 4.2.1.59
   4-methyl-3-hydroxy-hexanoyl-ACP -> 4-methyl-trans-hex-2-enoyl-ACP + H2O  (cytosol)
   Genes: Unknown [g13]

34. 4mthex2eACP[c][e]:nad[c]P+ oxidoreductase (A-specific), EC 1.3.1.10
   4-methyl-trans-hex-2-enoyl-ACP + H+ + NADPH -> 4-methyl-hexanoyl-ACP + NADP+  (cytosol)
   Genes: Unknown [g13]

35. 4-methyl-hexanoyl-ACPmalonyl-[acyl-carrier-protein] C-acyltransferase (decarboxylating), EC 2.3.1.41
   4-methyl-hexanoyl-ACP + H+ + Malonyl-[acyl-carrier protein] -> 6-methyl-3-oxo-octanoyl-ACP + acyl carrier protein + CO2  (cytosol)
   Genes: g.2732.peg.1516 [g23] and g.2732.peg.1571 [g22]

36. 6-methyl-3-oxo-octanoyl-ACPNADP+ oxidoreductase, EC 1.1.1.100
   6-methyl-3-oxo-octanoyl-ACP + H+ + NADPH <-> 6-methyl-3-hydroxy-octanoyl-ACP + NADP+  (cytosol)
   Genes: g.2732.peg.212 [g18] or g.2732.peg.310 [g19] or g.2732.peg.1458 [g20] or g.2732.peg.3786 [g21] or g.2732.peg.1149 [g17]

37. 6-methyl-3-hydroxy-octanoyl-ACP hydro-lyase, EC 4.2.1.59
   6-methyl-3-hydroxy-octanoyl-ACP -> 6-methyl-trans-oct-2-enoyl-ACP + H2O  (cytosol)
   Genes: Unknown [g13]

38. 6-methyl-trans-oct-2-enoyl-ACPNAD+ oxidoreductase (A-specific), EC 1.3.1.9
   6-methyl-trans-oct-2-enoyl-ACP + H+ + NADH -> 6-methyl-octanoyl-ACP + NAD+  (cytosol)
   Genes: Unknown [g13]

39. 6-methyl-octanoyl-ACPmalonyl-[acyl-carrier-protein] C-acyltransferase (decarboxylating), EC 2.3.1.41
   6-methyl-octanoyl-ACP + H+ + Malonyl-[acyl-carrier protein] -> 8-methyl-3-oxo-decanoyl-ACP + acyl carrier protein + CO2  (cytosol)
   Genes: g.2732.peg.1516 [g23] and g.2732.peg.1571 [g22]

40. 8-methyl-3-oxo-decanoyl-ACPNADP+ oxidoreductase, EC 1.1.1.100
   8-methyl-3-oxo-decanoyl-ACP + H+ + NADPH <-> 8-methyl-3-hydroxy-decanoyl-ACP + NADP+  (cytosol)
   Genes: g.2732.peg.310 [g19] or g.2732.peg.212 [g18] or g.2732.peg.3786 [g21] or g.2732.peg.1458 [g20] or g.2732.peg.1149 [g17]

41. 8-methyl-3-hydroxy-decanoyl-ACP hydro-lyase, EC 4.2.1.59
   8-methyl-3-hydroxy-decanoyl-ACP -> 8-methyl-trans-dec-2-enoyl-ACP + H2O  (cytosol)
   Genes: Unknown [g13]

42. 8-methyl-trans-dec-2-enoyl-ACPNAD+ oxidoreductase (A-specific), EC 1.3.1.9
   8-methyl-trans-dec-2-enoyl-ACP + H+ + NADH -> 8-methyl-decanoyl-ACP + NAD+  (cytosol)
   Genes: Unknown [g13]

43. 8-methyl-decanoyl-ACPmalonyl-[acyl-carrier-protein] C-acyltransferase (decarboxylating), EC 2.3.1.41
   8-methyl-decanoyl-ACP + H+ + Malonyl-[acyl-carrier protein] -> 10-methyl-3-oxo-dodecanoyl-ACP + acyl carrier protein + CO2  (cytosol)
   Genes: g.2732.peg.1516 [g23] and g.2732.peg.1571 [g22]

44. 10-methyl-3-oxo-dodecanoyl-ACPNADP+ oxidoreductase, EC 1.1.1.100
   10-methyl-3-oxo-dodecanoyl-ACP + H+ + NADPH <-> 10-methyl-3-hydroxy-dodecanoyl-ACP + NADP+  (cytosol)
   Genes: g.2732.peg.1149 [g17] or g.2732.peg.3786 [g21] or g.2732.peg.1458 [g20] or g.2732.peg.212 [g18] or g.2732.peg.310 [g19]

45. 10-methyl-3-hydroxy-dodecanoyl-ACP hydro-lyase, EC 4.2.1.59
   10-methyl-3-hydroxy-dodecanoyl-ACP -> 10-methyl-trans-dodec-2-enoyl-ACP + H2O  (cytosol)
   Genes: Unknown [g13]

46. 10mtddec2eACP[c][e]:nad[c]P+ oxidoreductase (A-specific), EC 1.3.1.10
   10-methyl-trans-dodec-2-enoyl-ACP + H+ + NADPH -> 10-methyl-dodecanoyl-ACP + NADP+  (cytosol)
   Genes: Unknown [g13]

47. 10-methyl-dodecanoyl-ACPmalonyl-[acyl-carrier-protein] C-acyltransferase (decarboxylating), EC 2.3.1.41
   10-methyl-dodecanoyl-ACP + H+ + Malonyl-[acyl-carrier protein] -> 12-methyl-3-oxo-tetra-decanoyl-ACP + acyl carrier protein + CO2  (cytosol)
   Genes: g.2732.peg.1516 [g23] and g.2732.peg.1571 [g22]

48. 12-methyl-3-oxo-tetra-decanoyl-ACPNADP+ oxidoreductase, EC 1.1.1.100
   12-methyl-3-oxo-tetra-decanoyl-ACP + H+ + NADPH <-> 12-methyl-3-hydroxy-tetra-decanoyl-ACP + NADP+  (cytosol)
   Genes: g.2732.peg.1149 [g17] or g.2732.peg.212 [g18] or g.2732.peg.310 [g19] or g.2732.peg.1458 [g20] or g.2732.peg.3786 [g21]

49. 12-methyl-3-hydroxy-tetra-decanoyl-ACP hydro-lyase, EC 4.2.1.59
   12-methyl-3-hydroxy-tetra-decanoyl-ACP -> 12-methyl-trans-tetra-dec-2-enoyl-ACP + H2O  (cytosol)
   Genes: Unknown [g13]

50. 12-methyl-trans-tetra-dec-2-enoyl-ACPNAD+ oxidoreductase (A-specific), EC 1.3.1.9
   12-methyl-trans-tetra-dec-2-enoyl-ACP + H+ + NADH -> 12-methyl-tetra-decanoyl-ACP + NAD+  (cytosol)
   Genes: Unknown [g13]

51. 12-methyl-tetra-decanoyl-ACPmalonyl-[acyl-carrier-protein] C-acyltransferase (decarboxylating), EC 2.3.1.41
   12-methyl-tetra-decanoyl-ACP + H+ + Malonyl-[acyl-carrier protein] -> 14-methyl-3-oxo-hexa-decanoyl-ACP + acyl carrier protein + CO2  (cytosol)
   Genes: g.2732.peg.1571 [g22] and g.2732.peg.1516 [g23]

52. 14-methyl-3-oxo-hexa-decanoyl-ACPNADP+ oxidoreductase, EC 1.1.1.100
   14-methyl-3-oxo-hexa-decanoyl-ACP + H+ + NADPH <-> 14-methyl-3-hydroxy-hexa-decanoyl-ACP + NADP+  (cytosol)
   Genes: g.2732.peg.1149 [g17] or g.2732.peg.1458 [g20] or g.2732.peg.3786 [g21] or g.2732.peg.310 [g19] or g.2732.peg.212 [g18]

53. 14-methyl-3-hydroxy-hexa-decanoyl-ACP hydro-lyase, EC 4.2.1.59
   14-methyl-3-hydroxy-hexa-decanoyl-ACP -> 14-methyl-trans-hexa-dec-2-enoyl-ACP + H2O  (cytosol)
   Genes: Unknown [g13]

54. 14mtpalm2eACP[c][e]:nad[c]P+ oxidoreductase (A-specific), EC 1.3.1.10
   14-methyl-trans-hexa-dec-2-enoyl-ACP + H+ + NADPH -> 14-methyl-hexa-decanoyl-ACP + NADP+  (cytosol)
   Genes: Unknown [g13]

55. 4-methyl-pentanoyl-ACPmalonyl-[acyl-carrier-protein] C-acyltransferase (decarboxylating), EC 2.3.1.41
   4-methyl-pentanoyl-ACP + H+ + Malonyl-[acyl-carrier protein] -> 6-methyl-3-oxo-heptanoyl-ACP + acyl carrier protein + CO2  (cytosol)
   Genes: g.2732.peg.1571 [g22] and g.2732.peg.1516 [g23]

56. 6-methyl-3-oxo-heptanoyl-ACPNADP+ oxidoreductase, EC 1.1.1.100
   6-methyl-3-oxo-heptanoyl-ACP + H+ + NADPH <-> 6-methyl-3-hydroxy-heptanoyl-ACP + NADP+  (cytosol)
   Genes: g.2732.peg.1149 [g17] or g.2732.peg.1458 [g20] or g.2732.peg.3786 [g21] or g.2732.peg.212 [g18] or g.2732.peg.310 [g19]

57. 6-methyl-heptanoyl-ACPmalonyl-[acyl-carrier-protein] C-acyltransferase (decarboxylating), EC 2.3.1.41
   6-methyl-heptanoyl-ACP + H+ + Malonyl-[acyl-carrier protein] -> 8-methyl-3-oxo-nonanoyl-ACP + acyl carrier protein + CO2  (cytosol)
   Genes: g.2732.peg.1516 [g23] and g.2732.peg.1571 [g22]

58. 8-methyl-3-oxo-nonanoyl-ACPNADP+ oxidoreductase, EC 1.1.1.100
   8-methyl-3-oxo-nonanoyl-ACP + H+ + NADPH <-> 8-methyl-3-hydroxy-nonanoyl-ACP + NADP+  (cytosol)
   Genes: g.2732.peg.1149 [g17] or g.2732.peg.1458 [g20] or g.2732.peg.3786 [g21] or g.2732.peg.212 [g18] or g.2732.peg.310 [g19]

59. 8-methyl-nonanoyl-ACPmalonyl-[acyl-carrier-protein] C-acyltransferase (decarboxylating), EC 2.3.1.41
   8-methyl-nonanoyl-ACP + H+ + Malonyl-[acyl-carrier protein] -> 10-methyl-3-oxo-undecanoyl-ACP + acyl carrier protein + CO2  (cytosol)
   Genes: g.2732.peg.1571 [g22] and g.2732.peg.1516 [g23]

60. 10-methyl-3-oxo-undecanoyl-ACPNADP+ oxidoreductase, EC 1.1.1.100
   10-methyl-3-oxo-undecanoyl-ACP + H+ + NADPH <-> 10-methyl-3-hydroxy-undecanoyl-ACP + NADP+  (cytosol)
   Genes: g.2732.peg.1149 [g17] or g.2732.peg.1458 [g20] or g.2732.peg.3786 [g21] or g.2732.peg.212 [g18] or g.2732.peg.310 [g19]

61. fatty-acid--CoA ligase (ANTEISO15), EC 6.2.1.3
   ATP + CoA + Fatty acid (Anteiso-C15:0) <-> fa4coa,Anteiso-C15:0 CoA Anteisopentadecanoyl-CoA + AMP + Diphosphate  (cytosol)
   Genes: g.2732.peg.3493 [g36] or g.2732.peg.3903 [g35] or g.2732.peg.1272 [g37]

62. fatty-acid--CoA ligase (ANTEISO17), EC 6.2.1.3
   ATP + CoA + Fatty acid (Anteiso-C17:0) <-> fa12coa,Anteiso-C17:0 CoA Anteisoheptadecanoyl-CoA + AMP + Diphosphate  (cytosol)
   Genes: g.2732.peg.1272 [g37] or g.2732.peg.3493 [g36] or g.2732.peg.3903 [g35]

63. fatty-acid--CoA ligase (ISO14), EC 6.2.1.3
   ATP + CoA + Fatty acid (Iso-C14:0) <-> AMP + fa1coa,Iso-C14:0 CoA Isotetradecanoyl-CoA + Diphosphate  (cytosol)
   Genes: g.2732.peg.1272 [g37] or g.2732.peg.3903 [g35] or g.2732.peg.3493 [g36]

64. fatty-acid--CoA ligase (ISO15), EC 6.2.1.3
   ATP + CoA + Fatty acid (Iso-C15:0) <-> AMP + fa3coa,Iso-C15:0 CoA Isopentadecanoyl-CoA + Diphosphate  (cytosol)
   Genes: g.2732.peg.1272 [g37] or g.2732.peg.3493 [g36] or g.2732.peg.3903 [g35]

65. fatty-acid--CoA ligase (ISO16), EC 6.2.1.3
   ATP + CoA + Fatty acid (iso-C16:0) <-> AMP + fa6coa,Iso-C16:0 CoA Isohexadecanoyl-CoA + Diphosphate  (cytosol)
   Genes: g.2732.peg.1272 [g37] or g.2732.peg.3493 [g36] or g.2732.peg.3903 [g35]

66. fatty-acid--CoA ligase (ISO17), EC 6.2.1.3
   ATP + CoA + Fatty acid (Iso-C17:0) <-> AMP + fa11coa, Iso-C17:0 CoA Isoheptadecanoyl-CoA + Diphosphate  (cytosol)
   Genes: g.2732.peg.1272 [g37] or g.2732.peg.3493 [g36] or g.2732.peg.3903 [g35]

67. 3-hydroxy-palmetoyl-ACP synthesis, EC 2.3.1.41
   2 H+ + Malonyl-[acyl-carrier protein] + Myristoyl-ACP (n-C14:0ACP) + NADPH -> R-3-hydroxypalmitoyl-[acyl-carrier protein] + acyl carrier protein + CO2 + NADP+  (cytosol)

Genes: Unknown, g.2732.peg.1149, g.2732.peg.1458, g.2732.peg.3786, g.2732.peg.212, g.2732.peg.310, g.2732.peg.1571, g.2732.peg.1516, g.2732.peg.3493, g.2732.peg.3903, g.2732.peg.1272

Subsystem: Fatty acid synthesis